AGORA2 Salmonella enterica subsp enterica serovar Paratyphi A str GXS2268: Reactions with no subsystem
Organism: Salmonella enterica subsp enterica serovar Paratyphi A str GXS2268
31 reactions and 15 genes.

1. ATP synthase (four protons for one ATP), periplasmatic
   ADP [cytosol] + 4 H+ [periplasm] + phosphate [cytosol] -> ATP [cytosol] + H2O [cytosol] + 3 H+ [cytosol]

2. cytochrome oxidase bd (ubiquinol-8: 2 protons), periplasmatic
   2 H+ [cytosol] + 0.5 O2 [cytosol] + Ubiquinol-8 [cytosol] -> H2O [cytosol] + 2 H+ [periplasm] + Ubiquinone-8 [cytosol]

3. formate dehydrogenase (quinone-8: 2 protons), periplasmatic
   Formate [cytosol] + 3 H+ [cytosol] + Ubiquinone-8 [cytosol] -> CO2 [cytosol] + 2 H+ [periplasm] + Ubiquinol-8 [cytosol]

4. frdo, EC 1.18.1.2
   Reduced ferredoxin + NADP+ -> Oxidized ferredoxin + H+ + NADPH  (cytosol)
   Genes: GXSPA_RS24520

5. hydrogenase (ubiquinone-8: 2 protons), periplasmatic
   Hydrogen [cytosol] + 2 H+ [cytosol] + Ubiquinone-8 [cytosol] -> 2 H+ [periplasm] + Ubiquinol-8 [cytosol]

6. NADH dehydrogenase (ubiquinone-8 ), EC 1.6.5.3
   H+ + NADH + Ubiquinone-8 -> NAD+ + Ubiquinol-8  (cytosol)
   Genes: GXSPA_RS14180

7. NADH dehydrogenase (ubiquinone-8 & 3.5 protons), periplasmatic
   4.5 H+ [cytosol] + NADH [cytosol] + Ubiquinone-8 [cytosol] -> 3.5 H+ [periplasm] + NAD+ [cytosol] + Ubiquinol-8 [cytosol]

8. Nitrate reductase (Ubiquinol-8), periplasmatic
   2 H+ [cytosol] + Nitrate [cytosol] + Ubiquinol-8 [cytosol] -> H2O [cytosol] + 2 H+ [periplasm] + Nitrite [cytosol] + Ubiquinone-8 [cytosol]

9. nitrite Reductase (NADH), EC 1.7.1.15
   5 H+ + 3 NADH + Nitrite -> 2 H2O + 3 NAD+ + Ammonium  (cytosol)
   Genes: 1072568.3.3485_50.peg

10. Nitrite reductase (NADP), EC 1.7.1.4
   5 H+ + 3 NADPH + Nitrite -> 2 H2O + 3 NADP+ + Ammonium  (cytosol)
   Genes: 1072568.3.3485_50.peg

11. Cytochrome c nitrite reductase, EC 1.7.2.2
   6 Ferricytochrome c + 2 H2O + Ammonium <-> 6 Ferrocytochrome C + 8 H+ + Nitrite  (cytosol)
   Genes: GXSPA_RS25230

12. Respiratory nitrate reductase, periplasmic (Ubiquinol), periplasmatic
   Nitrate [periplasm] + Ubiquinol-8 [cytosol] -> H2O [periplasm] + Nitrite [periplasm] + Ubiquinone-8 [cytosol]

13. Ammonia-forming cytochrome c nitrite reductase, periplasmic (Menaquinol), periplasmatic
   2 H+ [periplasm] + 3 Menaquinol 8 [cytosol] + Nitrite [periplasm] -> 2 H2O [periplasm] + 3 Menaquinone 8 [cytosol] + Ammonium [periplasm]

14. Hydrogenase (menaquinone8: 2 protons), periplasmatic
   Hydrogen [cytosol] + 2 H+ [cytosol] + Menaquinone 8 [cytosol] -> 2 H+ [periplasm] + Menaquinol 8 [cytosol]

15. Cytochrome oxidase, proton pump (Menaquinol), periplasmatic
   4 H+ [cytosol] + Menaquinol 8 [cytosol] + 0.5 O2 [cytosol] -> H2O [cytosol] + 4 H+ [periplasm] + Menaquinone 8 [cytosol]

16. NADH dehydrogenase (menaquinone-8 & 0 protons), EC 1.6.5.3
   H+ + Menaquinone 8 + NADH -> Menaquinol 8 + NAD+  (cytosol)
   Genes: GXSPA_RS14180

17. cytochrome oxidase bd (menaquinol-8: 2 protons), periplasmatic
   2 H+ [cytosol] + Menaquinol 8 [cytosol] + 0.5 O2 [cytosol] -> H2O [cytosol] + 2 H+ [periplasm] + Menaquinone 8 [cytosol]

18. bio1
   0.0030965 10-Formyltetrahydrofolate + 0.0030965 2-Demethylmenaquinone 8 + 0.0030965 5-Methyltetrahydrofolate + 0.0030965 acyl carrier protein + 0.025011 Peptidoglycan polymer (n subunits) + 0.0030965 Adenosylcobalamin + 0.42793 L-alanine + 0.0030965 S-Adenosyl-L-methionine + 0.2467 L-arginine + 0.20083 L-asparagine + 0.20083 L-aspartate + 40.1102 ATP + 0.0030965 calcium(2+) + 0.0030965 Chloride + 0.010648 cardiolipin (tetraoctadecanoyl, n-C18:0) + 0.010648 cardiolipin (14-methyl-hexadecanoyl, anteiso-C17) + 0.010648 cardiolipin (15-methyl-hexadecanoyl, iso-C17) + 0.0030965 CoA + 0.0030965 Co2+ + 0.025011 core oligosaccharide lipid A + 0.084104 CTP + 0.0030965 Cu2+ + 0.076147 L-cysteine + 0.015315 dATP + 0.016725 dCTP + 0.016725 dGTP + DNA replication + 0.02504 dTDP-L-rhamnose + 0.015315 dTTP + 0.0030965 FAD + 0.0030965 Fe2+ + 0.0030965 Fe3+ + 0.21909 L-glutamine + 0.21909 L-glutamate + 0.50987 Glycine + 0.0030965 Reduced glutathione + 0.13541 GTP + 35.5403 H2O + 0.079264 L-histidine + 0.2418 L-isoleucine + 0.0030965 potassium + 0.02504 KDO(2)-lipid IV(A) with laurate + 0.37539 L-leucine + 0.28544 L-lysine + 0.1278 L-methionine + 0.0030965 magnesium + 0.0030965 Mn2+ + 0.0030965 Menaquinone 8 + 0.0030965 NAD+ + 0.0030965 NADP+ + 0.010648 phosphatidylethanolamine (dioctadecanoyl, n-C18:0) + 0.010648 Phosphatidylethanolamine (14-methyl-hexadecanoyl, anteiso-C17) + 0.010648 Phosphatidylethanolamine (15-methyl-hexadecanoyl, iso-C17) + 0.010648 Phosphatidylglycerol (dioctadecanoyl, n-C18:0) + 0.010648 Phosphatidylglycerol (14-methyl-hexadecanoyl, anteiso-C17) + 0.010648 Phosphatidylglycerol (15-methyl-hexadecanoyl, iso-C17) + 0.15452 L-phenylalanine + 0.0030965 Protoheme + 0.18435 L-proline + Protein biosynthesis + 0.0030965 Putrescine + 0.0030965 Pyridoxal 5-phosphate + 0.0030965 Ubiquinone-8 + 0.0030965 Riboflavin + RNA transcription + 0.17946 L-serine + 0.0030965 Siroheme + 0.0030965 sulfate + 0.0030965 Spermidine + 0.0030965 5,6,7,8-Tetrahydrofolate + 0.0030965 Thiamine diphosphate + 0.21107 L-threonine + 0.047202 L-tryptophan + 0.12068 L-tyrosine + 0.025011 Undecaprenyl diphosphate + 0.090832 UTP + 0.35223 L-valine + 0.0030965 Zinc -> 0.025011 Peptidoglycan polymer (n-1 subunits) + 40 ADP + 0.0030965 apoprotein + Produced biomass + 0.0030965 Cobinamide + 0.0030965 5,6-Dimethylbenzimidazole + 40 H+ + 39.9969 phosphate + 0.4846 Diphosphate  (cytosol)

19. Dimethyl sulfoxide reductase (Menaquinol 8), EC 1.8.5.3
   Dimethyl sulfoxide + Menaquinol 8 -> Dimethyl sulfide + H2O + Menaquinone 8  (cytosol)
   Genes: unknown gene and (GXSPA_RS08415 or GXSPA_RS0105415 or GXSPA_RS25385) and (GXSPA_RS12910 or GXSPA_RS08410 or GXSPA_RS25380 or GXSPA_RS15050)

20. Dimethyl sulfoxide reductase (Menaquinol), periplasmatic
   Dimethyl sulfoxide [periplasm] + Menaquinol 8 [cytosol] -> Dimethyl sulfide [periplasm] + H2O [periplasm] + Menaquinone 8 [cytosol]

21. Nitrate reductase (Menaquinol-8), periplasmatic
   2 H+ [cytosol] + Menaquinol 8 [cytosol] + Nitrate [cytosol] -> H2O [cytosol] + 2 H+ [periplasm] + Menaquinone 8 [cytosol] + Nitrite [cytosol]

22. Respiratory nitrate reductase, periplasmic (Menaquinol), periplasmatic
   Menaquinol 8 [cytosol] + Nitrate [periplasm] -> H2O [periplasm] + Menaquinone 8 [cytosol] + Nitrite [periplasm]

23. Ammonia-forming cytochrome c nitrite reductase, periplasmic (Ubiquinol), periplasmatic
   2 H+ [periplasm] + Nitrite [periplasm] + 3 Ubiquinol-8 [cytosol] -> 2 H2O [periplasm] + Ammonium [periplasm] + 3 Ubiquinone-8 [cytosol]

24. Trimethylamine N-oxide reductase (menaquinol 8), EC 1.6.6.9
   H+ + Menaquinol 8 + Trimethylamine N-oxide -> H2O + Menaquinone 8 + trimethylamine  (cytosol)
   Genes: unknown gene and (GXSPA_RS0105415 or GXSPA_RS08415 or GXSPA_RS25385) and (GXSPA_RS15050 or GXSPA_RS12910 or GXSPA_RS08410 or GXSPA_RS25380)

25. Trimethylamine N-oxide reductase menaquinol 8 (extracellular) irreversible, periplasmatic
   H+ [periplasm] + Menaquinol 8 [cytosol] + Trimethylamine N-oxide [periplasm] -> H2O [periplasm] + Menaquinone 8 [cytosol] + trimethylamine [periplasm]

26. Trimethylamine N-oxide reductase demethylmenaquinol 8 (extracellular), periplasmatic
   2-Demethylmenaquinol 8 [cytosol] + H+ [periplasm] + Trimethylamine N-oxide [periplasm] <-> 2-Demethylmenaquinone 8 [cytosol] + H2O [periplasm] + trimethylamine [periplasm]

27. Hydrogenase (Demethylmenaquinone-8: 2 protons), EC 1.12.99.6
   2-Demethylmenaquinone 8 + Hydrogen -> 2-Demethylmenaquinol 8  (cytosol)
   Genes: (GXSPA_RS12715 or GXSPA_RS20480) and (GXSPA_RS11735 or GXSPA_RS12720)

28. Dimethyl sulfoxide reductase (Demethylmenaquinol 8), EC 1.8.5.3
   2-Demethylmenaquinol 8 + Dimethyl sulfoxide -> 2-Demethylmenaquinone 8 + Dimethyl sulfide + H2O  (cytosol)
   Genes: unknown gene and (GXSPA_RS12910 or GXSPA_RS25380 or GXSPA_RS08410 or GXSPA_RS15050) and (GXSPA_RS0105415 or GXSPA_RS08415 or GXSPA_RS25385)

29. NADH dehydrogenase (demethylmenaquinone-8 & 0 protons), EC 1.6.5.3
   2-Demethylmenaquinone 8 + H+ + NADH -> 2-Demethylmenaquinol 8 + NAD+  (cytosol)
   Genes: GXSPA_RS14180

30. Dimethyl sulfoxide reductase (2-demethylmenaquinone), periplasmatic
   2-Demethylmenaquinol 8 [cytosol] + Dimethyl sulfoxide [periplasm] -> 2-Demethylmenaquinone 8 [cytosol] + Dimethyl sulfide [periplasm] + H2O [periplasm]

31. Trimethylamine N-oxide reductase (demethylmenaquinol 8), EC 1.6.6.9
   2-Demethylmenaquinol 8 + H+ + Trimethylamine N-oxide -> 2-Demethylmenaquinone 8 + H2O + trimethylamine  (cytosol)
   Genes: (GXSPA_RS0105415 or GXSPA_RS08415 or GXSPA_RS25385) and (GXSPA_RS15050 or GXSPA_RS12910 or GXSPA_RS08410 or GXSPA_RS25380) and unknown gene

Genes: GXSPA_RS08415, GXSPA_RS0105415, GXSPA_RS25385, GXSPA_RS12910, GXSPA_RS08410, GXSPA_RS25380, GXSPA_RS15050, GXSPA_RS24520, GXSPA_RS12715, GXSPA_RS20480, GXSPA_RS11735, GXSPA_RS12720, GXSPA_RS14180, 1072568.3.3485_50.peg, GXSPA_RS25230